One subsystem of AGORA 1.03 Ruminococcus callidus ATCC 2776001, a genome-scale metabolic model of Ruminococcus callidus ATCC 2776001: 146 reactions and 12 genes.

1. 14-methyl-hexa-decanoyl-ACP[acyl-carrier-protein] transferase
   14-methyl-hexa-decanoyl-ACP + CoA ⇌ acyl carrier protein + fa12coa,Anteiso-C17:0 CoA Anteisoheptadecanoyl-CoA  (cytosol)
   Genes: g.215865.CDS.1257

2. 2-methylbutanoyl-CoA[acyl-carrier-protein] transferase
   2-methylbutanoyl-CoA(4-) + acyl carrier protein ⇌ 2-methylbutanoyl-ACP,2-methylbutyryl-ACP + CoA  (cytosol)
   Genes: g.215865.CDS.1257

3. 12-methyl-tetra-decanoyl-ACP[acyl-carrier-protein] transferase
   12-methyl-tetra-decanoyl-ACP + CoA ⇌ acyl carrier protein + fa4coa,Anteiso-C15:0 CoA Anteisopentadecanoyl-CoA  (cytosol)
   Genes: g.215865.CDS.1257

4. 2-methylpropionyl-CoA[acyl-carrier-protein] transferase
   acyl carrier protein + isobutyryl-CoA(4-) ⇌ 2-methylpropionyl-ACP,isobutyryl-ACP + CoA  (cytosol)
   Genes: g.215865.CDS.1257

5. 14-methyl-pentadecanoyl-ACP[acyl-carrier-protein] transferase
   14-methyl-pentadecanoyl-ACP + CoA ⇌ acyl carrier protein + fa6coa,Iso-C16:0 CoA Isohexadecanoyl-CoA  (cytosol)
   Genes: g.215865.CDS.1257

6. 15-methyl-hexa-decanoyl-ACP[acyl-carrier-protein] transferase
   15-methyl-hexa-decanoyl-ACP + CoA ⇌ acyl carrier protein + fa11coa, Iso-C17:0 CoA Isoheptadecanoyl-CoA  (cytosol)
   Genes: g.215865.CDS.1257

7. 13-methyl-tetra-decanoyl-ACP[acyl-carrier-protein] transferase
   13-methyl-tetra-decanoyl-ACP + CoA ⇌ acyl carrier protein + fa3coa,Iso-C15:0 CoA Isopentadecanoyl-CoA  (cytosol)
   Genes: g.215865.CDS.1257

8. 12-methyl-tridecanoyl-ACP[acyl-carrier-protein] transferase
   12-methyl-tridecanoyl-ACP + CoA ⇌ acyl carrier protein + fa1coa,Iso-C14:0 CoA Isotetradecanoyl-CoA  (cytosol)
   Genes: g.215865.CDS.1257

9. 3-methylbutanoyl-CoA[acyl-carrier-protein] transferase
   acyl carrier protein + Isovaleryl-CoA ⇌ 3-methylbutanoyl-ACP,isovaleryl-ACP + CoA  (cytosol)
   Genes: g.215865.CDS.1257

10. hexadecanoyl-ACP[acyl-carrier-protein] transferase
   CoA + Palmitoyl-ACP (n-C16:0ACP) ⇌ acyl carrier protein + Palmitoyl-CoA (n-C16:0CoA)  (cytosol)
   Genes: g.215865.CDS.1257

11. stearyl-ACP[acyl-carrier-protein] transferase
   CoA + Octadecanoyl-ACP (n-C18:0ACP) ⇌ acyl carrier protein + Stearoyl-CoA (n-C18:0CoA)  (cytosol)
   Genes: g.215865.CDS.1257

12. tetradecanoyl-ACP[acyl-carrier-protein] transferase
   CoA + Myristoyl-ACP (n-C14:0ACP) ⇌ acyl carrier protein + Tetradecanoyl-CoA (n-C14:0CoA)  (cytosol)
   Genes: g.215865.CDS.1257

13. myristoyl-1-acylglycerol-3-phosphate O-acyltransferase
   1-tetradecanoyl-sn-glycerol 3-phosphate + Tetradecanoyl-CoA (n-C14:0CoA) → CoA + 1,2-ditetradecanoyl-sn-glycerol 3-phosphate  (cytosol)
   Genes: g.215865.CDS.769

14. CDP-diacylglycerol synthetase (n-C14:0), EC 2.7.7.41
   CTP + H+ + 1,2-ditetradecanoyl-sn-glycerol 3-phosphate → CDP-1,2-ditetradecanoylglycerol + Diphosphate  (cytosol)
   Genes: g.215865.CDS.531

15. Phosphatidylglycerol synthase (n-C14:0)
   CDP-1,2-ditetradecanoylglycerol + Glycerol 3-phosphate → CMP + H+ + Phosphatidylglycerophosphate (ditetradecanoyl, n-C14:0)  (cytosol)
   Genes: g.215865.CDS.2830

16. Phosphatidylserine syntase (n-C14:0)
   CDP-1,2-ditetradecanoylglycerol + L-serine → CMP + H+ + phosphatidylserine (ditetradecanoyl, n-C14:0)  (cytosol)

17. Phosphatidylserine decarboxylase (n-C14:0)
   H+ + phosphatidylserine (ditetradecanoyl, n-C14:0) → CO2 + phosphatidylethanolamine (ditetradecanoyl, n-C14:0)  (cytosol)

18. stearoyl-1-acylglycerol-3-phosphate O-acyltransferase
   1-octadecanoyl-sn-glycerol 3-phosphate + Stearoyl-CoA (n-C18:0CoA) → CoA + 1,2-dioctadecanoyl-sn-glycerol 3-phosphate  (cytosol)
   Genes: g.215865.CDS.769

19. CDP-diacylglycerol synthetase (n-C18:0), EC 2.7.7.41
   CTP + H+ + 1,2-dioctadecanoyl-sn-glycerol 3-phosphate → CDP-1,2-dioctadecanoylglycerol + Diphosphate  (cytosol)
   Genes: g.215865.CDS.531

20. Phosphatidylglycerol synthase (n-C18:0), EC 2.7.8.5
   CDP-1,2-dioctadecanoylglycerol + Glycerol 3-phosphate → CMP + H+ + Phosphatidylglycerophosphate (dioctadecanoyl, n-C18:0)  (cytosol)
   Genes: g.215865.CDS.2830

21. phosphatidylglycerol phosphate phosphatase (n-C18:0), EC 3.1.3.27
   H2O + Phosphatidylglycerophosphate (dioctadecanoyl, n-C18:0) → Phosphatidylglycerol (dioctadecanoyl, n-C18:0) + phosphate  (cytosol)
   Genes: unknown gene

22. stearoyl-cardiolipin synthase
   2 Phosphatidylglycerol (dioctadecanoyl, n-C18:0) ⇌ cardiolipin (tetraoctadecanoyl, n-C18:0) + Glycerol  (cytosol)
   Genes: g.215865.CDS.2025

23. myristoyl-cardiolipin synthase
   2 Phosphatidylglycerol (ditetradecanoyl, n-C14:0) ⇌ cardiolipin (tetratetradecanoyl, n-C14:0) + Glycerol  (cytosol)
   Genes: g.215865.CDS.2025

24. palmitoyl-cardiolipin synthase
   2 Phosphatidylglycerol (dihexadecanoyl, n-C16:0) ⇌ cardiolipin (tetrahexadecanoyl, n-C16:0) + Glycerol  (cytosol)
   Genes: g.215865.CDS.2025

25. anteisopentadecanoyl-cardiolipin synthase
   2 Phosphatidylglycerol (12-methyl-tetradecanoyl, anteiso-C15) ⇌ cardiolipin (12-methyl-tetradecanoyl, anteiso-C15) + Glycerol  (cytosol)
   Genes: g.215865.CDS.2025

26. anteisoheptadecanoyl-cardiolipin synthase
   2 Phosphatidylglycerol (14-methyl-hexadecanoyl, anteiso-C17) ⇌ cardiolipin (14-methyl-hexadecanoyl, anteiso-C17) + Glycerol  (cytosol)
   Genes: g.215865.CDS.2025

27. isotetradecanoyl-cardiolipin synthase
   2 Phosphatidylglycerol (12-methyltridecanoyl, iso-C14) ⇌ cardiolipin (12-methyl-tridecanoyl, iso-C14) + Glycerol  (cytosol)
   Genes: g.215865.CDS.2025

28. isopentadecanoyl-cardiolipin synthase
   2 Phosphatidylglycerol (13-methyltetradecanoyl, iso-C15) ⇌ cardiolipin (13-methyl-tetradecanoyl, iso-C15) + Glycerol  (cytosol)
   Genes: g.215865.CDS.2025

29. isohexadecanoyl-cardiolipin synthase
   2 Phosphatidylglycerol (14-methylpentadecanoyl, iso-C16) ⇌ cardiolipin (14-methyl-pentadecanoyl, iso-C16) + Glycerol  (cytosol)
   Genes: g.215865.CDS.2025

30. isoheptadecanoyl-cardiolipin synthase
   2 Phosphatidylglycerol (15-methyl-hexadecanoyl, iso-C17) ⇌ cardiolipin (15-methyl-hexadecanoyl, iso-C17) + Glycerol  (cytosol)
   Genes: g.215865.CDS.2025

31. Phosphatidylserine syntase (n-C18:0), EC 2.7.8.8
   CDP-1,2-dioctadecanoylglycerol + L-serine → CMP + H+ + phosphatidylserine (dioctadecanoyl, n-C18:0)  (cytosol)
   Genes: unknown gene

32. Phosphatidylserine decarboxylase (n-C18:0), EC 4.1.1.65
   H+ + phosphatidylserine (dioctadecanoyl, n-C18:0) → CO2 + phosphatidylethanolamine (dioctadecanoyl, n-C18:0)  (cytosol)
   Genes: unknown gene

33. palmitoyl-1-acylglycerol-3-phosphate O-acyltransferase
   1-hexadecanoyl-sn-glycerol 3-phosphate + Palmitoyl-CoA (n-C16:0CoA) → CoA + 1,2-dihexadecanoyl-sn-glycerol 3-phosphate  (cytosol)
   Genes: g.215865.CDS.769

34. CDP-diacylglycerol synthetase (n-C16:0), EC 2.7.7.41
   CTP + H+ + 1,2-dihexadecanoyl-sn-glycerol 3-phosphate → CDP-1,2-dihexadecanoylglycerol + Diphosphate  (cytosol)
   Genes: g.215865.CDS.531

35. Phosphatidylglycerol synthase (n-C16:0), EC 2.7.8.5
   CDP-1,2-dihexadecanoylglycerol + Glycerol 3-phosphate → CMP + H+ + Phosphatidylglycerophosphate (dihexadecanoyl, n-C16:0)  (cytosol)
   Genes: g.215865.CDS.2830

36. Phosphatidylserine syntase (n-C16:0), EC 2.7.8.8
   CDP-1,2-dihexadecanoylglycerol + L-serine → CMP + H+ + phosphatidylserine (dihexadecanoyl, n-C16:0)  (cytosol)

37. Phosphatidylserine decarboxylase (n-C16:0), EC 4.1.1.65
   H+ + phosphatidylserine (dihexadecanoyl, n-C16:0) → CO2 + phosphatidylethanolamine (dihexadecanoyl, n-C16:0)  (cytosol)

38. isotetradecanoyl-1-acylglycerol-3-phosphate O-acyltransferase
   1-isotetradecanoyl-sn-glycerol 3-phosphate (12-methyl-tridecanoyl, iso-C14) + fa1coa,Iso-C14:0 CoA Isotetradecanoyl-CoA → CoA + H+ + 1,2-diisotetradecanoyl-sn-glycerol 3-phosphate (12-methyl-tridecanoyl, iso-C14)  (cytosol)
   Genes: g.215865.CDS.769

39. isotetradecanoyl-phosphatidate cytidylyltransferase
   CTP + H+ + 1,2-diisotetradecanoyl-sn-glycerol 3-phosphate (12-methyl-tridecanoyl, iso-C14) → CDP-1,2-diisotetradecanoylglycerol (12-methyl-tridecanoyl, iso-C14) + Diphosphate  (cytosol)
   Genes: g.215865.CDS.531

40. isotetradecanoyl-CDPdiacylglycerolsn-glycerol-3-phosphate 3-phosphatidyltransferase
   CDP-1,2-diisotetradecanoylglycerol (12-methyl-tridecanoyl, iso-C14) + Glycerol 3-phosphate → CMP + H+ + Phosphatidylglycerophosphate (12-methyltridecanoyl, iso-C14)  (cytosol)
   Genes: g.215865.CDS.2830

41. isotetradecanoyl-glycerol-3-phosphate O-acyltransferase
   Glycerol 3-phosphate + H+ + fa1coa,Iso-C14:0 CoA Isotetradecanoyl-CoA → 1-isotetradecanoyl-sn-glycerol 3-phosphate (12-methyl-tridecanoyl, iso-C14) + CoA  (cytosol)
   Genes: g.215865.CDS.1931 and g.215865.CDS.2881

42. isopentadecanoyl-1-acylglycerol-3-phosphate O-acyltransferase
   1-isopentadecanoyl-sn-glycerol 3-phosphate (13-methyl-tetradecanoyl, iso-C15) + fa3coa,Iso-C15:0 CoA Isopentadecanoyl-CoA → CoA + H+ + 1,2-diisopentadecanoyl-sn-glycerol 3-phosphate (13-methyl-tetradecanoyl, iso-C15)  (cytosol)
   Genes: g.215865.CDS.769

43. isopentadecanoyl-phosphatidate cytidylyltransferase
   CTP + H+ + 1,2-diisopentadecanoyl-sn-glycerol 3-phosphate (13-methyl-tetradecanoyl, iso-C15) → CDP-1,2-diisopentadecanoylglycerol (13-methyl-tetradecanoyl, iso-C15) + Diphosphate  (cytosol)
   Genes: g.215865.CDS.531

44. isopentadecanoyl-CDPdiacylglycerolsn-glycerol-3-phosphate 3-phosphatidyltransferase
   CDP-1,2-diisopentadecanoylglycerol (13-methyl-tetradecanoyl, iso-C15) + Glycerol 3-phosphate → CMP + H+ + Phosphatidylglycerophosphate (13-methyltetradecanoyl, iso-C15)  (cytosol)
   Genes: g.215865.CDS.2830

45. isopentadecanoyl-glycerol-3-phosphate O-acyltransferase
   Glycerol 3-phosphate + H+ + fa3coa,Iso-C15:0 CoA Isopentadecanoyl-CoA → 1-isopentadecanoyl-sn-glycerol 3-phosphate (13-methyl-tetradecanoyl, iso-C15) + CoA  (cytosol)
   Genes: g.215865.CDS.2881 and g.215865.CDS.1931

46. isoheptadecanoyl-1-acylglycerol-3-phosphate O-acyltransferase
   1-isoheptadecanoyl-sn-glycerol 3-phosphate (15-methyl-hexadecanoyl, iso-C17) + fa11coa, Iso-C17:0 CoA Isoheptadecanoyl-CoA → CoA + 1,2-diisoheptadecanoyl-sn-glycerol 3-phosphate (15-methyl-hexadecanoyl, iso-C17)  (cytosol)
   Genes: g.215865.CDS.769

47. isoheptadecanoyl-phosphatidate cytidylyltransferase
   CTP + H+ + 1,2-diisoheptadecanoyl-sn-glycerol 3-phosphate (15-methyl-hexadecanoyl, iso-C17) → CDP-1,2-diisoheptadecanoylglycerol (15-methyl-hexadecanoyl, iso-C17) + Diphosphate  (cytosol)
   Genes: g.215865.CDS.531

48. isoheptadecanoyl-CDPdiacylglycerolsn-glycerol-3-phosphate 3-phosphatidyltransferase
   CDP-1,2-diisoheptadecanoylglycerol (15-methyl-hexadecanoyl, iso-C17) + Glycerol 3-phosphate → CMP + H+ + Phosphatidylglycerophosphate (15-methyl-hexadecanoyl, iso-C17)  (cytosol)
   Genes: g.215865.CDS.2830

49. isoheptadecanoyl-Phosphatidylglycerophosphate phosphohydrolase
   H2O + Phosphatidylglycerophosphate (15-methyl-hexadecanoyl, iso-C17) → Phosphatidylglycerol (15-methyl-hexadecanoyl, iso-C17) + phosphate  (cytosol)
   Genes: unknown gene

50. isoheptadecanoyl-CDPdiacylglycerol-serine O-phosphatidyltransferase
   CDP-1,2-diisoheptadecanoylglycerol (15-methyl-hexadecanoyl, iso-C17) + L-serine → CMP + H+ + Phosphatidylserine (15-methyl-hexadecanoyl, iso-C17)  (cytosol)
   Genes: unknown gene

51. isoheptadecanoyl-phosphatidylserine decarboxylase
   H+ + Phosphatidylserine (15-methyl-hexadecanoyl, iso-C17) → CO2 + Phosphatidylethanolamine (15-methyl-hexadecanoyl, iso-C17)  (cytosol)
   Genes: unknown gene

52. isoheptadecanoyl-phosphatidic acid phosphatase
   H2O + 1,2-diisoheptadecanoyl-sn-glycerol 3-phosphate (15-methyl-hexadecanoyl, iso-C17) → 1,2-Diisoheptadecanoyl-sn-glycerol + phosphate  (cytosol)
   Genes: unknown gene

53. isoheptadecanoyl-glycerol-3-phosphate O-acyltransferase
   Glycerol 3-phosphate + fa11coa, Iso-C17:0 CoA Isoheptadecanoyl-CoA → 1-isoheptadecanoyl-sn-glycerol 3-phosphate (15-methyl-hexadecanoyl, iso-C17) + CoA  (cytosol)
   Genes: g.215865.CDS.2881 and g.215865.CDS.1931

54. isohexadecanoyl-1-acylglycerol-3-phosphate O-acyltransferase
   1-isohexadecanoyl-sn-glycerol 3-phosphate (14-methyl-pentadecanoyl, iso-C16) + fa6coa,Iso-C16:0 CoA Isohexadecanoyl-CoA → CoA + H+ + 1,2-diisohexadecanoyl-sn-glycerol 3-phosphate (14-methyl-pentadecanoyl, iso-C16)  (cytosol)
   Genes: g.215865.CDS.769

55. isohexadecanoyl-phosphatidate cytidylyltransferase
   CTP + H+ + 1,2-diisohexadecanoyl-sn-glycerol 3-phosphate (14-methyl-pentadecanoyl, iso-C16) → CDP-1,2-diisohexadecanoylglycerol (14-methyl-pentadecanoyl, iso-C16) + Diphosphate  (cytosol)
   Genes: g.215865.CDS.531

56. isohexadecanoyl-CDPdiacylglycerolsn-glycerol-3-phosphate 3-phosphatidyltransferase
   CDP-1,2-diisohexadecanoylglycerol (14-methyl-pentadecanoyl, iso-C16) + Glycerol 3-phosphate → CMP + H+ + Phosphatidylglycerophosphate (14-methylpentadecanoyl, iso-C16)  (cytosol)
   Genes: g.215865.CDS.2830

57. isohexadecanoyl-glycerol-3-phosphate O-acyltransferase
   Glycerol 3-phosphate + H+ + fa6coa,Iso-C16:0 CoA Isohexadecanoyl-CoA → 1-isohexadecanoyl-sn-glycerol 3-phosphate (14-methyl-pentadecanoyl, iso-C16) + CoA  (cytosol)
   Genes: g.215865.CDS.2881 and g.215865.CDS.1931

58. anteisopentadecanoyl-1-acylglycerol-3-phosphate O-acyltransferase
   1-anteisopentadecanoyl-sn-glycerol 3-phosphate (12-methyl-tetradecanoyl, anteiso-C15) + fa4coa,Anteiso-C15:0 CoA Anteisopentadecanoyl-CoA → CoA + H+ + 1,2-dianteisopentadecanoyl-sn-glycerol 3-phosphate (12-methyl-tetradecanoyl, anteiso-C15)  (cytosol)
   Genes: g.215865.CDS.769

59. anteisopentadecanoyl-phosphatidate cytidylyltransferase
   CTP + H+ + 1,2-dianteisopentadecanoyl-sn-glycerol 3-phosphate (12-methyl-tetradecanoyl, anteiso-C15) → CDP-1,2-dianteisopentadecanoylglycerol (12-methyl-tetradecanoyl, anteiso-C15) + Diphosphate  (cytosol)
   Genes: g.215865.CDS.531

60. anteisopentadecanoyl-CDPdiacylglycerolsn-glycerol-3-phosphate 3-phosphatidyltransferase
   CDP-1,2-dianteisopentadecanoylglycerol (12-methyl-tetradecanoyl, anteiso-C15) + Glycerol 3-phosphate → CMP + H+ + Phosphatidylglycerophosphate (12-methyl-tetradecanoyl, anteiso-C15)  (cytosol)
   Genes: g.215865.CDS.2830

61. anteisopentadecanoyl-glycerol-3-phosphate O-acyltransferase
   fa4coa,Anteiso-C15:0 CoA Anteisopentadecanoyl-CoA + Glycerol 3-phosphate + H+ → 1-anteisopentadecanoyl-sn-glycerol 3-phosphate (12-methyl-tetradecanoyl, anteiso-C15) + CoA  (cytosol)
   Genes: g.215865.CDS.1931 and g.215865.CDS.2881

62. anteisoheptadecanoyl-1-acylglycerol-3-phosphate O-acyltransferase
   1-anteisoheptadecanoyl-sn-glycerol 3-phosphate (14-methyl-hexadecanoyl, anteiso-C17) + fa12coa,Anteiso-C17:0 CoA Anteisoheptadecanoyl-CoA → CoA + 1,2-dianteisoheptadecanoyl-sn-glycerol 3-phosphate (14-methyl-hexadecanoyl, anteiso-C17)  (cytosol)
   Genes: g.215865.CDS.769

63. anteisoheptadecanoyl-phosphatidate cytidylyltransferase
   CTP + H+ + 1,2-dianteisoheptadecanoyl-sn-glycerol 3-phosphate (14-methyl-hexadecanoyl, anteiso-C17) → CDP-1,2-dianteisoheptadecanoylglycerol (14-methyl-hexadecanoyl, anteiso-C17) + Diphosphate  (cytosol)
   Genes: g.215865.CDS.531

64. anteisoheptadecanoyl-CDPdiacylglycerolsn-glycerol-3-phosphate 3-phosphatidyltransferase
   CDP-1,2-dianteisoheptadecanoylglycerol (14-methyl-hexadecanoyl, anteiso-C17) + Glycerol 3-phosphate → CMP + H+ + Phosphatidylglycerophosphate (14-methyl-hexadecanoyl, anteiso-C17)  (cytosol)
   Genes: g.215865.CDS.2830

65. anteisoheptadecanoyl-Phosphatidylglycerophosphate phosphohydrolase
   H2O + Phosphatidylglycerophosphate (14-methyl-hexadecanoyl, anteiso-C17) → Phosphatidylglycerol (14-methyl-hexadecanoyl, anteiso-C17) + phosphate  (cytosol)
   Genes: unknown gene

66. anteisoheptadecanoyl-CDPdiacylglycerol-serine O-phosphatidyltransferase
   CDP-1,2-dianteisoheptadecanoylglycerol (14-methyl-hexadecanoyl, anteiso-C17) + L-serine → CMP + H+ + Phosphatidylserine (14-methyl-hexadecanoyl, anteiso-C17)  (cytosol)
   Genes: unknown gene

67. anteisoheptadecanoyl-phosphatidylserine decarboxylase
   H+ + Phosphatidylserine (14-methyl-hexadecanoyl, anteiso-C17) → CO2 + Phosphatidylethanolamine (14-methyl-hexadecanoyl, anteiso-C17)  (cytosol)
   Genes: unknown gene

68. anteisoheptadecanoyl-phosphatidic acid phosphatase
   H2O + 1,2-dianteisoheptadecanoyl-sn-glycerol 3-phosphate (14-methyl-hexadecanoyl, anteiso-C17) → 1,2-Dianteisoheptadecanoyl-sn-glycerol + phosphate  (cytosol)
   Genes: unknown gene

69. anteisoheptadecanoyl-UDP-glucosyltransferase (monoglucosyl)
   1,2-Dianteisoheptadecanoyl-sn-glycerol + UDPglucose ⇌ H+ + Monoglucosyl-1,2 dianteisoheptadecanoylglycerol + UDP  (cytosol)
   Genes: unknown gene

70. anteisoheptadecanoyl-UDP-glucosyltransferase (diglucosyl)
   Monoglucosyl-1,2 dianteisoheptadecanoylglycerol + UDPglucose ⇌ Diglucosyl-1,2 dianteisoheptadecanoylglycerol + H+ + UDP  (cytosol)
   Genes: unknown gene

71. anteisoheptadecanoyl-glycerol-3-phosphate O-acyltransferase
   fa12coa,Anteiso-C17:0 CoA Anteisoheptadecanoyl-CoA + Glycerol 3-phosphate → 1-anteisoheptadecanoyl-sn-glycerol 3-phosphate (14-methyl-hexadecanoyl, anteiso-C17) + CoA  (cytosol)
   Genes: g.215865.CDS.2881 and g.215865.CDS.1931

72. Glycerophosphodiester Phosphodiesterase (Glycerophosphocholine), EC 3.1.4.2, 3.1.4.46
   sn-Glycero-3-phosphocholine + H2O → Choline + Glycerol 3-phosphate + H+  (cytosol)
   Genes: g.215865.CDS.310

73. glycerol-3-phosphate acyltransferase (C12:0), EC 2.3.1.15
   Dodecanoyl-ACP (n-C12:0ACP) + Glycerol 3-phosphate → 1-acyl-sn-glycerol 3-phosphate(2-) + acyl carrier protein  (cytosol)
   Genes: g.215865.CDS.2881 and g.215865.CDS.1931

74. 1-tetradecanoyl-sn-glycerol 3-phosphate O-acyltransferase (n-C12:0), EC 2.3.1.51
   1-acyl-sn-glycerol 3-phosphate(2-) + Dodecanoyl-ACP (n-C12:0ACP) → acyl carrier protein + 1,2-didodecanoyl-sn-glycerol 3-phosphate  (cytosol)
   Genes: g.215865.CDS.769

75. CDP-diacylglycerol synthetase (n-C12:0), EC 2.7.7.41
   CTP + H+ + 1,2-didodecanoyl-sn-glycerol 3-phosphate → CDP-1,2-didodecanoylglycerol + Diphosphate  (cytosol)
   Genes: g.215865.CDS.531

76. Phosphatidylglycerol synthase (n-C12:0), EC 2.7.8.5
   CDP-1,2-didodecanoylglycerol + Glycerol 3-phosphate → CMP + H+ + Phosphatidylglycerophosphate (didodecanoyl, n-C12:0)  (cytosol)
   Genes: g.215865.CDS.2830

77. Phosphatidylserine syntase (n-C12:0), EC 2.7.8.8
   CDP-1,2-didodecanoylglycerol + L-serine → CMP + H+ + phosphatidylserine (didodecanoyl, n-C12:0)  (cytosol)

78. Phosphatidylserine decarboxylase (n-C12:0), EC 4.1.1.65
   H+ + phosphatidylserine (didodecanoyl, n-C12:0) → CO2 + phosphatidylethanolamine (didodecanoyl, n-C12:0)  (cytosol)

79. Lysophospholipase L1 (2-acylglycerophosphotidate, n-C12:0)
   1-acyl-sn-glycerol 3-phosphate(2-) + H2O → laurate + Glycerol 3-phosphate + H+  (cytosol)
   Genes: g.215865.CDS.2739

80. glycerol-3-phosphate acyltransferase (C14:0), EC 2.3.1.15
   Glycerol 3-phosphate + Myristoyl-ACP (n-C14:0ACP) → 1-tetradecanoyl-sn-glycerol 3-phosphate + acyl carrier protein  (cytosol)
   Genes: g.215865.CDS.1931 and g.215865.CDS.2881

81. 1-tetradecanoyl-sn-glycerol 3-phosphate O-acyltransferase (n-C14:0), EC 2.3.1.51
   1-tetradecanoyl-sn-glycerol 3-phosphate + Myristoyl-ACP (n-C14:0ACP) → acyl carrier protein + 1,2-ditetradecanoyl-sn-glycerol 3-phosphate  (cytosol)
   Genes: g.215865.CDS.769

82. Lysophospholipase L1 (2-acylglycerophosphotidate, n-C14:0)
   1-tetradecanoyl-sn-glycerol 3-phosphate + H2O → Glycerol 3-phosphate + H+ + tetradecanoate (n-C14:0)  (cytosol)
   Genes: g.215865.CDS.2739

83. glycerol-3-phosphate acyltransferase (C14:1), EC 2.3.1.15
   Glycerol 3-phosphate + cis-tetradec-7-enoyl-[acyl-carrier protein] (n-C14:1) → 1-tetradec-7-enoyl-sn-glycerol 3-phosphate + acyl carrier protein  (cytosol)
   Genes: g.215865.CDS.1931 and g.215865.CDS.2881

84. 1-tetradec-7-enoyl-sn-glycerol 3-phosphate O-acyltransferase (n-C14:1), EC 2.3.1.51
   1-tetradec-7-enoyl-sn-glycerol 3-phosphate + cis-tetradec-7-enoyl-[acyl-carrier protein] (n-C14:1) → acyl carrier protein + 1,2-ditetradec-7-enoyl-sn-glycerol 3-phosphate  (cytosol)
   Genes: g.215865.CDS.769

85. CDP-diacylglycerol synthetase (n-C14:1), EC 2.7.7.41
   CTP + H+ + 1,2-ditetradec-7-enoyl-sn-glycerol 3-phosphate → CDP-1,2-ditetradec-7-enoylglycerol + Diphosphate  (cytosol)
   Genes: g.215865.CDS.531

86. Phosphatidylglycerol synthase (n-C14:1)
   CDP-1,2-ditetradec-7-enoylglycerol + Glycerol 3-phosphate → CMP + H+ + Phosphatidylglycerophosphate (ditetradec-7-enoyl, n-C14:1)  (cytosol)
   Genes: g.215865.CDS.2830

87. Lysophospholipase L1 (2-acylglycerophosphotidate, n-C14:1)
   1-tetradec-7-enoyl-sn-glycerol 3-phosphate + H2O → Glycerol 3-phosphate + H+ + tetradecenoate (n-C14:1)  (cytosol)
   Genes: g.215865.CDS.2739

88. glycerol-3-phosphate acyltransferase (C16:0), EC 2.3.1.15
   Glycerol 3-phosphate + Palmitoyl-ACP (n-C16:0ACP) → 1-hexadecanoyl-sn-glycerol 3-phosphate + acyl carrier protein  (cytosol)
   Genes: g.215865.CDS.1931 and g.215865.CDS.2881

89. 1-hexadecanoyl-sn-glycerol 3-phosphate O-acyltransferase (n-C16:0), EC 2.3.1.51
   1-hexadecanoyl-sn-glycerol 3-phosphate + Palmitoyl-ACP (n-C16:0ACP) → acyl carrier protein + 1,2-dihexadecanoyl-sn-glycerol 3-phosphate  (cytosol)
   Genes: g.215865.CDS.769

90. Lysophospholipase L1 (2-acylglycerophosphotidate, n-C16:0)
   1-hexadecanoyl-sn-glycerol 3-phosphate + H2O → Glycerol 3-phosphate + H+ + Hexadecanoate (n-C16:0)  (cytosol)
   Genes: g.215865.CDS.2739

91. glycerol-3-phosphate acyltransferase (C16:1), EC 2.3.1.15
   Glycerol 3-phosphate + cis-hexadec-9-enoyl-[acyl-carrier protein] (n-C16:1) → 1-hexadec-9-enoyl-sn-glycerol 3-phosphate + acyl carrier protein  (cytosol)
   Genes: g.215865.CDS.2881 and g.215865.CDS.1931

92. 1-hexadec-7-enoyl-sn-glycerol 3-phosphate O-acyltransferase (n-C16:1), EC 2.3.1.51
   1-hexadec-9-enoyl-sn-glycerol 3-phosphate + cis-hexadec-9-enoyl-[acyl-carrier protein] (n-C16:1) → acyl carrier protein + 1,2-dihexadec-9-enoyl-sn-glycerol 3-phosphate  (cytosol)
   Genes: g.215865.CDS.769

93. CDP-diacylglycerol synthetase (n-C16:1), EC 2.7.7.41
   CTP + H+ + 1,2-dihexadec-9-enoyl-sn-glycerol 3-phosphate → CDP-1,2-dihexadec-9-enoylglycerol + Diphosphate  (cytosol)
   Genes: g.215865.CDS.531

94. Phosphatidylglycerol synthase (n-C16:1), EC 2.7.8.5
   CDP-1,2-dihexadec-9-enoylglycerol + Glycerol 3-phosphate → CMP + H+ + Phosphatidylglycerophosphate (dihexadec-9-enoyl, n-C16:1)  (cytosol)
   Genes: g.215865.CDS.2830

95. Lysophospholipase L1 (2-acylglycerophosphotidate, n-C16:1)
   1-hexadec-9-enoyl-sn-glycerol 3-phosphate + H2O → Glycerol 3-phosphate + H+ + Hexadecenoate (n-C16:1)  (cytosol)
   Genes: g.215865.CDS.2739

96. glycerol-3-phosphate acyltransferase (C18:0), EC 2.3.1.15
   Glycerol 3-phosphate + Octadecanoyl-ACP (n-C18:0ACP) → 1-octadecanoyl-sn-glycerol 3-phosphate + acyl carrier protein  (cytosol)
   Genes: g.215865.CDS.2881 and g.215865.CDS.1931

97. 1-octadecanoyl-sn-glycerol 3-phosphate O-acyltransferase (n-C18:0), EC 2.3.1.51
   1-octadecanoyl-sn-glycerol 3-phosphate + Octadecanoyl-ACP (n-C18:0ACP) → acyl carrier protein + 1,2-dioctadecanoyl-sn-glycerol 3-phosphate  (cytosol)
   Genes: g.215865.CDS.769

98. Lysophospholipase L1 (2-acylglycerophosphotidate, n-C18:0)
   1-octadecanoyl-sn-glycerol 3-phosphate + H2O → Glycerol 3-phosphate + H+ + octadecanoate (n-C18:0)  (cytosol)
   Genes: g.215865.CDS.2739

99. glycerol-3-phosphate acyltransferase (C18:1), EC 2.3.1.15
   Glycerol 3-phosphate + cis-octadec-11-enoyl-[acyl-carrier protein] (n-C18:1) → 1-octadec-11-enoyl-sn-glycerol 3-phosphate + acyl carrier protein  (cytosol)
   Genes: g.215865.CDS.1931 and g.215865.CDS.2881

100. 1-octadec-7-enoyl-sn-glycerol 3-phosphate O-acyltransferase (n-C18:1), EC 2.3.1.51
   1-octadec-11-enoyl-sn-glycerol 3-phosphate + cis-octadec-11-enoyl-[acyl-carrier protein] (n-C18:1) → acyl carrier protein + 1,2-dioctadec-11-enoyl-sn-glycerol 3-phosphate  (cytosol)
   Genes: g.215865.CDS.769

101. CDP-diacylglycerol synthetase (n-C18:1), EC 2.7.7.41
   CTP + H+ + 1,2-dioctadec-11-enoyl-sn-glycerol 3-phosphate → CDP-1,2-dioctadec-11-enoylglycerol + Diphosphate  (cytosol)
   Genes: g.215865.CDS.531

102. Phosphatidylglycerol synthase (n-C18:1), EC 2.7.8.5
   CDP-1,2-dioctadec-11-enoylglycerol + Glycerol 3-phosphate → CMP + H+ + Phosphatidylglycerophosphate (dioctadec-11-enoyl, n-C18:1)  (cytosol)
   Genes: g.215865.CDS.2830

103. Phosphatidylserine syntase (n-C18:1), EC 2.7.8.8
   CDP-1,2-dioctadec-11-enoylglycerol + L-serine → CMP + H+ + phosphatidylserine (dioctadec-11-enoyl, n-C18:1)  (cytosol)

104. Phosphatidylserine decarboxylase (n-C18:1), EC 4.1.1.65
   H+ + phosphatidylserine (dioctadec-11-enoyl, n-C18:1) → CO2 + phosphatidylethanolamine (dioctadec-11-enoyl, n-C18:1)  (cytosol)

105. Lysophospholipase L1 (2-acylglycerophosphotidate, n-C18:1)
   1-octadec-11-enoyl-sn-glycerol 3-phosphate + H2O → Glycerol 3-phosphate + H+ + octadecenoate (n-C18:1)  (cytosol)
   Genes: g.215865.CDS.2739

106. glycerol-3-phosphate cytidylyltransferase, EC 2.7.7.39
   CTP + Glycerol 3-phosphate + H+ → CDPglycerol + Diphosphate  (cytosol)
   Genes: g.215865.CDS.268

107. Glycerol-3-Phosphate Dehydrogenase (NAD), EC 1.1.1.8, 1.1.1.94
   Glycerol 3-phosphate + NAD+ ⇌ Dihydroxyacetone phosphate + H+ + NADH  (cytosol)
   Genes: g.215865.CDS.2765 or g.215865.CDS.2765

108. glycerol-3-phosphate dehydrogenase (NADP), EC 1.1.1.94
   Glycerol 3-phosphate + NADP+ ⇌ Dihydroxyacetone phosphate + H+ + NADPH  (cytosol)
   Genes: g.215865.CDS.2765 or g.215865.CDS.2765

109. Lysophospholipase L1 (2-acylglycerophosphoethanolamine, n-C12:0)
   1-Acyl-sn-glycero-3-phosphoethanolamine (n-C12:0) + H2O → laurate + sn-Glycero-3-phosphoethanolamine + H+  (cytosol)
   Genes: g.215865.CDS.2739

110. Glycerophosphodiester phosphodiesterase (Glycerophosphoethanolamine), EC 3.1.4.2, 3.1.4.46
   sn-Glycero-3-phosphoethanolamine + H2O → Ethanolamine + Glycerol 3-phosphate + H+  (cytosol)
   Genes: g.215865.CDS.310

111. Lysophospholipase L1 (2-acylglycerophosphoethanolamine, n-C14:0)
   1-Acyl-sn-glycero-3-phosphoethanolamine (n-C14:0) + H2O → sn-Glycero-3-phosphoethanolamine + H+ + tetradecanoate (n-C14:0)  (cytosol)
   Genes: g.215865.CDS.2739

112. Lysophospholipase L1 (2-acylglycerophosphoethanolamine, n-C14:1)
   1-Acyl-sn-glycero-3-phosphoethanolamine (n-C14:1) + H2O → sn-Glycero-3-phosphoethanolamine + H+ + tetradecenoate (n-C14:1)  (cytosol)
   Genes: g.215865.CDS.2739

113. Lysophospholipase L1 (2-acylglycerophosphoethanolamine, n-C16:0)
   1-Acyl-sn-glycero-3-phosphoethanolamine (n-C16:0) + H2O → sn-Glycero-3-phosphoethanolamine + H+ + Hexadecanoate (n-C16:0)  (cytosol)
   Genes: g.215865.CDS.2739

114. Lysophospholipase L1 (2-acylglycerophosphoethanolamine, n-C16:1)
   1-Acyl-sn-glycero-3-phosphoethanolamine (n-C16:1) + H2O → sn-Glycero-3-phosphoethanolamine + H+ + Hexadecenoate (n-C16:1)  (cytosol)
   Genes: g.215865.CDS.2739

115. Lysophospholipase L1 (2-acylglycerophosphoethanolamine, n-C18:0)
   1-Acyl-sn-glycero-3-phosphoethanolamine (n-C18:0) + H2O → sn-Glycero-3-phosphoethanolamine + H+ + octadecanoate (n-C18:0)  (cytosol)
   Genes: g.215865.CDS.2739

116. Lysophospholipase L1 (2-acylglycerophosphoethanolamine, n-C18:1)
   1-Acyl-sn-glycero-3-phosphoethanolamine (n-C18:1) + H2O → sn-Glycero-3-phosphoethanolamine + H+ + octadecenoate (n-C18:1)  (cytosol)
   Genes: g.215865.CDS.2739

117. Lysophospholipase L1 (2-acylglycerophosphoglycerol, n-C12:0)
   1-Acyl-sn-glycero-3-phosphoglycerol (n-C12:0) + H2O → laurate + Glycerophosphoglycerol + H+  (cytosol)
   Genes: g.215865.CDS.2739

118. Glycerophosphodiester phosphodiesterase (Glycerophosphoglycerol), EC 3.1.4.46
   Glycerophosphoglycerol + H2O → Glycerol 3-phosphate + Glycerol + H+  (cytosol)
   Genes: g.215865.CDS.310

119. Lysophospholipase L1 (2-acylglycerophosphoglycerol, n-C14:0)
   1-Acyl-sn-glycero-3-phosphoglycerol (n-C14:0) + H2O → Glycerophosphoglycerol + H+ + tetradecanoate (n-C14:0)  (cytosol)
   Genes: g.215865.CDS.2739

120. Lysophospholipase L1 (2-acylglycerophosphoglycerol, n-C14:1)
   1-Acyl-sn-glycero-3-phosphoglycerol (n-C14:1) + H2O → Glycerophosphoglycerol + H+ + tetradecenoate (n-C14:1)  (cytosol)
   Genes: g.215865.CDS.2739

121. Lysophospholipase L1 (2-acylglycerophosphoglycerol, n-C16:0)
   1-Acyl-sn-glycero-3-phosphoglycerol (n-C16:0) + H2O → Glycerophosphoglycerol + H+ + Hexadecanoate (n-C16:0)  (cytosol)
   Genes: g.215865.CDS.2739

122. Lysophospholipase L1 (2-acylglycerophosphoglycerol, n-C16:1)
   1-Acyl-sn-glycero-3-phosphoglycerol (n-C16:1) + H2O → Glycerophosphoglycerol + H+ + Hexadecenoate (n-C16:1)  (cytosol)
   Genes: g.215865.CDS.2739

123. Lysophospholipase L1 (2-acylglycerophosphoglycerol, n-C18:0)
   1-Acyl-sn-glycero-3-phosphoglycerol (n-C18:0) + H2O → Glycerophosphoglycerol + H+ + octadecanoate (n-C18:0)  (cytosol)
   Genes: g.215865.CDS.2739

124. Lysophospholipase L1 (2-acylglycerophosphoglycerol, n-C18:1)
   1-Acyl-sn-glycero-3-phosphoglycerol (n-C18:1) + H2O → Glycerophosphoglycerol + H+ + octadecenoate (n-C18:1)  (cytosol)
   Genes: g.215865.CDS.2739

125. Lysophospholipase L2 (2-acylglycerophosphotidate, n-C12:0), EC 3.1.1.5
   2-dodecanoyl-sn-glycerol 3-phosphate + H2O → laurate + Glycerol 3-phosphate + 2 H+  (cytosol)
   Genes: g.215865.CDS.2739

126. Lysophospholipase L2 (2-acylglycerophosphotidate, n-C14:0), EC 3.1.1.5
   2-tetradecanoyl-sn-glycerol 3-phosphate + H2O → Glycerol 3-phosphate + 2 H+ + tetradecanoate (n-C14:0)  (cytosol)
   Genes: g.215865.CDS.2739

127. Lysophospholipase L2 (2-acylglycerophosphotidate, n-C14:1), EC 3.1.1.5
   2-tetradec-7-enoyl-sn-glycerol 3-phosphate + H2O → Glycerol 3-phosphate + 2 H+ + tetradecenoate (n-C14:1)  (cytosol)
   Genes: g.215865.CDS.2739

128. Lysophospholipase L2 (2-acylglycerophosphotidate, n-C16:0), EC 3.1.1.5
   2-hexadecanoyl-sn-glycerol 3-phosphate + H2O → Glycerol 3-phosphate + 2 H+ + Hexadecanoate (n-C16:0)  (cytosol)
   Genes: g.215865.CDS.2739

129. Lysophospholipase L2 (2-acylglycerophosphotidate, n-C16:1)
   2-hexadec-9-enoyl-sn-glycerol 3-phosphate + H2O → Glycerol 3-phosphate + 2 H+ + Hexadecenoate (n-C16:1)  (cytosol)
   Genes: g.215865.CDS.2739

130. Lysophospholipase L2 (2-acylglycerophosphotidate, n-C18:0), EC 3.1.1.5
   2-octadecanoyl-sn-glycerol 3-phosphate + H2O → Glycerol 3-phosphate + 2 H+ + octadecanoate (n-C18:0)  (cytosol)
   Genes: g.215865.CDS.2739

131. Lysophospholipase L2 (2-acylglycerophosphotidate, n-C18:1)
   2-octadec-11-enoyl-sn-glycerol 3-phosphate + H2O → Glycerol 3-phosphate + 2 H+ + octadecenoate (n-C18:1)  (cytosol)
   Genes: g.215865.CDS.2739

132. Lysophospholipase L2 (2-acylglycerophosphoethanolamine, n-C12:0)
   2-Acyl-sn-glycero-3-phosphoethanolamine (n-C12:0) + H2O → laurate + sn-Glycero-3-phosphoethanolamine + H+  (cytosol)
   Genes: g.215865.CDS.2739

133. Lysophospholipase L2 (2-acylglycerophosphoethanolamine, n-C14:0)
   2-Acyl-sn-glycero-3-phosphoethanolamine (n-C14:0) + H2O → sn-Glycero-3-phosphoethanolamine + H+ + tetradecanoate (n-C14:0)  (cytosol)
   Genes: g.215865.CDS.2739

134. Lysophospholipase L2 (2-acylglycerophosphoethanolamine, n-C14:1)
   2-Acyl-sn-glycero-3-phosphoethanolamine (n-C14:1) + H2O → sn-Glycero-3-phosphoethanolamine + H+ + tetradecenoate (n-C14:1)  (cytosol)
   Genes: g.215865.CDS.2739

135. Lysophospholipase L2 (2-acylglycerophosphoethanolamine, n-C16:0), EC 3.1.1.5
   2-Acyl-sn-glycero-3-phosphoethanolamine (n-C16:0) + H2O → sn-Glycero-3-phosphoethanolamine + H+ + Hexadecanoate (n-C16:0)  (cytosol)
   Genes: g.215865.CDS.2739

136. Lysophospholipase L2 (2-acylglycerophosphoethanolamine, n-C16:1)
   2-Acyl-sn-glycero-3-phosphoethanolamine (n-C16:1) + H2O → sn-Glycero-3-phosphoethanolamine + H+ + Hexadecenoate (n-C16:1)  (cytosol)
   Genes: g.215865.CDS.2739

137. Lysophospholipase L2 (2-acylglycerophosphoethanolamine, n-C18:0), EC 3.1.1.5
   2-Acyl-sn-glycero-3-phosphoethanolamine (n-C18:0) + H2O → sn-Glycero-3-phosphoethanolamine + H+ + octadecanoate (n-C18:0)  (cytosol)
   Genes: g.215865.CDS.2739

138. Lysophospholipase L2 (2-acylglycerophosphoethanolamine, n-C18:1)
   2-Acyl-sn-glycero-3-phosphoethanolamine (n-C18:1) + H2O → sn-Glycero-3-phosphoethanolamine + H+ + octadecenoate (n-C18:1)  (cytosol)
   Genes: g.215865.CDS.2739

139. Lysophospholipase L2 (2-acylglycerophosphoglycerol, n-C12:0)
   2-Acyl-sn-glycero-3-phosphoglycerol (n-C12:0) + H2O → laurate + Glycerophosphoglycerol + H+  (cytosol)
   Genes: g.215865.CDS.2739

140. Lysophospholipase L2 (2-acylglycerophosphoglycerol, n-C14:0)
   2-Acyl-sn-glycero-3-phosphoglycerol (n-C14:0) + H2O → Glycerophosphoglycerol + H+ + tetradecanoate (n-C14:0)  (cytosol)
   Genes: g.215865.CDS.2739

141. Lysophospholipase L2 (2-acylglycerophosphoglycerol, n-C14:1)
   2-Acyl-sn-glycero-3-phosphoglycerol (n-C14:1) + H2O → Glycerophosphoglycerol + H+ + tetradecenoate (n-C14:1)  (cytosol)
   Genes: g.215865.CDS.2739

142. Lysophospholipase L2 (2-acylglycerophosphoglycerol, n-C16:0)
   2-Acyl-sn-glycero-3-phosphoglycerol (n-C16:0) + H2O → Glycerophosphoglycerol + H+ + Hexadecanoate (n-C16:0)  (cytosol)
   Genes: g.215865.CDS.2739

143. Lysophospholipase L2 (2-acylglycerophosphoglycerol, n-C16:1)
   2-Acyl-sn-glycero-3-phosphoglycerol (n-C16:1) + H2O → Glycerophosphoglycerol + H+ + Hexadecenoate (n-C16:1)  (cytosol)
   Genes: g.215865.CDS.2739

144. Lysophospholipase L2 (2-acylglycerophosphoglycerol, n-C18:0)
   2-Acyl-sn-glycero-3-phosphoglycerol (n-C18:0) + H2O → Glycerophosphoglycerol + H+ + octadecanoate (n-C18:0)  (cytosol)
   Genes: g.215865.CDS.2739

145. Lysophospholipase L2 (2-acylglycerophosphoglycerol, n-C18:1)
   2-Acyl-sn-glycero-3-phosphoglycerol (n-C18:1) + H2O → Glycerophosphoglycerol + H+ + octadecenoate (n-C18:1)  (cytosol)
   Genes: g.215865.CDS.2739

146. Phosphoethanolamine Cytidyltransferase, EC 2.7.7.14
   CTP + O-phosphonatoethanaminium(1-) + H+ → CDP-ethanolamine(1-) + Diphosphate  (cytosol)
   Genes: g.215865.CDS.1716

Subsystem: Glycerophospholipid metabolism